Cardiolipin Biosynthesis CL(i-14:0/i-14:0/a-15:0/i-20:0)[rac] (SMP0392586)

Organism: Homo sapiens
Category: Metabolite Pathway / Metabolic

Summary:
Cardiolipin (CL) is an important component of the inner mitochondrial membrane where it constitutes about 20% of the total lipid composition. It is essential for the optimal function of numerous enzymes that are involved in mitochondrial energy metabolism (Wikipedia). Cardiolipin biosynthesis occurs mainly in the mitochondria, but there also exists an alternative synthesis route for CDP-diacylglycerol that takes place in the endoplasmic reticulum. This second route may supplement this pathway. All membrane-localized enzymes are coloured dark green in the image. First, dihydroxyacetone phosphate (or glycerone phosphate) from glycolysis is used by the cytosolic enzyme glycerol-3-phosphate dehydrogenase [NAD(+)] to synthesize sn-glycerol 3-phosphate. Second, the mitochondrial outer membrane enzyme glycerol-3-phosphate acyltransferase esterifies an acyl-group to the sn-1 position of sn-glycerol 3-phosphate to form 1-acyl-sn-glycerol 3-phosphate (lysophosphatidic acid or LPA). Third, the enzyme 1-acyl-sn-glycerol-3-phosphate acyltransferase converts LPA into phosphatidic acid (PA or 1,2-diacyl-sn-glycerol 3-phosphate) by esterifying an acyl-group to the sn-2 position of the glycerol backbone. PA is then transferred to the inner mitochondrial membrane to continue cardiolipin synthesis. Fourth, magnesium-dependent phosphatidate cytidylyltransferase catalyzes the conversion of PA into CDP-diacylglycerol. Fifth, CDP-diacylglycerol--glycerol-3-phosphate 3-phosphatidyltransferase synthesizes phosphatidylglycerophosphate (PGP). Sixth, phosphatidylglycerophosphatase and protein-tyrosine phosphatase dephosphorylates PGP to form phosphatidylglycerol (PG). Last, cardiolipin synthase catalyzes the synthesis of cardiolipin by transferring a phosphatidyl group from a second CDP-diacylglycerol to PG. It requires a divalent metal cation cofactor.

Reactions among these elements:
1. Dihydroxyacetone phosphate + NADH => Glycerol 3-phosphate + NAD; catalysed by Glycerol-3-phosphate dehydrogenase [NAD(+)], cytoplasmic (GPD1)
2. Isotetradecanoyl-CoA + Glycerol 3-phosphate => Coenzyme A + LysoPA(i-14:0/0:0); catalysed by Glycerol-3-phosphate acyltransferase (GPAM)
3. LysoPA(i-14:0/0:0) + Isotetradecanoyl-CoA => PA(i-14:0/i-14:0) + Coenzyme A; catalysed by 1-Acyl-sn-glycerol-3-phosphate acyltransferase epsilon (AGPAT5)
4. Cytidine triphosphate + PA(i-14:0/i-14:0) => Pyrophosphate + CDP-DG(i-14:0/i-14:0); catalysed by Phosphatidate cytidylyltransferase 2 (CDS2)
5. CDP-DG(i-14:0/i-14:0) + Glycerol 3-phosphate => PGP(i-14:0/i-14:0) + Cytidine monophosphate; catalysed by CDP-diacylglycerol--glycerol-3-phosphate 3-phosphatidyltransferase, mitochondrial (PGS1)

Proteins:
Glycerol-3-phosphate dehydrogenase [NAD(+)], cytoplasmic (GPD1, P21695); 1-Acyl-sn-glycerol-3-phosphate acyltransferase epsilon (AGPAT5, Q9NUQ2); Phosphatidate cytidylyltransferase 2 (CDS2, O95674); CDP-diacylglycerol--glycerol-3-phosphate 3-phosphatidyltransferase, mitochondrial (PGS1, Q32NB8); Phosphatidylglycerophosphatase and protein-tyrosine phosphatase 1 (PTPMT1, Q8WUK0); Cardiolipin synthase (CRLS1, Q9UJA2); Glycerol-3-phosphate acyltransferase

Genes in the diagram:
GPAM

Metabolites:
CDP-DG(a-15:0/i-20:0); CDP-DG(i-14:0/i-14:0); Coenzyme A; Cytidine monophosphate; Cytidine triphosphate; Dihydroxyacetone phosphate; Glycerol 3-phosphate; Hydrogen Ion; Isotetradecanoyl-CoA; LysoPA(i-14:0/0:0); NAD; NADH; PA(i-14:0/i-14:0); PG(16:0/16:0); PGP(i-14:0/i-14:0); Phosphate; Pyrophosphate; Water

References:
PMID 16678169, PMID 21173190, PMID 22409430, PMID 16460752, PMID 24549054, PMID 7772607, PMID 14702039, PMID 17974005